One subsystem of Gut microbiome atlas model msp_0144, a genome-scale metabolic model of [Clostridium] sp. CAG:138 (metagenomic species pangenome msp_0144): 3 reactions.
The model file names no subsystems; reactions are grouped by the subsystem or pathway that their identifiers have in BiGG, VMH, KEGG or MetaCyc, so a group may be only a fragment of its pathway.

1. S-Adenosyl-L-methionine:zymosterol C-methyltransferase, EC 2.1.1.41
   S-Adenosyl-L-methionine + Zymosterol -> S-Adenosyl-homocysteine + H+ + Fecosterol  (cytosol)

2. S-adenosyl-L-methionine:24-methylenelophenol C-methyltransferase, EC 2.1.1.143
   S-Adenosyl-L-methionine + 24-Methylene lophenol -> S-Adenosyl-homocysteine + H+ + 24-Ethylidene lophenol  (cytosol)

3. rxn07312, EC 2.1.1.41
   S-Adenosyl-L-methionine + Cycloartenol -> S-Adenosyl-homocysteine + H+ + 24-Methylenecycloartanol  (cytosol)

Subsystem: Steroid biosynthesis